Cardiolipin Biosynthesis CL(12:0/15:0/i-16:0/i-17:0) (SMP0190540)

Organism: Homo sapiens
Category: Metabolite Pathway / Metabolic

Summary
Cardiolipin (CL) is an important component of the inner mitochondrial membrane where it constitutes about 20% of the total lipid composition. It is essential for the optimal function of numerous enzymes that are involved in mitochondrial energy metabolism (Wikipedia). Cardiolipin biosynthesis occurs mainly in the mitochondria, but there also exists an alternative synthesis route for CDP-diacylglycerol that takes place in the endoplasmic reticulum. This second route may supplement this pathway. All membrane-localized enzymes are coloured dark green in the image. First, dihydroxyacetone phosphate (or glycerone phosphate) from glycolysis is used by the cytosolic enzyme glycerol-3-phosphate dehydrogenase [NAD(+)] to synthesize sn-glycerol 3-phosphate. Second, the mitochondrial outer membrane enzyme glycerol-3-phosphate acyltransferase esterifies an acyl-group to the sn-1 position of sn-glycerol 3-phosphate to form 1-acyl-sn-glycerol 3-phosphate (lysophosphatidic acid or LPA). Third, the enzyme 1-acyl-sn-glycerol-3-phosphate acyltransferase converts LPA into phosphatidic acid (PA or 1,2-diacyl-sn-glycerol 3-phosphate) by esterifying an acyl-group to the sn-2 position of the glycerol backbone. PA is then transferred to the inner mitochondrial membrane to continue cardiolipin synthesis. Fourth, magnesium-dependent phosphatidate cytidylyltransferase catalyzes the conversion of PA into CDP-diacylglycerol. Fifth, CDP-diacylglycerol--glycerol-3-phosphate 3-phosphatidyltransferase synthesizes phosphatidylglycerophosphate (PGP). Sixth, phosphatidylglycerophosphatase and protein-tyrosine phosphatase dephosphorylates PGP to form phosphatidylglycerol (PG). Last, cardiolipin synthase catalyzes the synthesis of cardiolipin by transferring a phosphatidyl group from a second CDP-diacylglycerol to PG. It requires a divalent metal cation cofactor.

Proteins
Glycerol-3-phosphate dehydrogenase [NAD(+)], cytoplasmic (GPD1, P21695); 1-Acyl-sn-glycerol-3-phosphate acyltransferase epsilon (AGPAT5, Q9NUQ2); Phosphatidate cytidylyltransferase 2 (CDS2, O95674); CDP-diacylglycerol--glycerol-3-phosphate 3-phosphatidyltransferase, mitochondrial (PGS1, Q32NB8); Phosphatidylglycerophosphatase and protein-tyrosine phosphatase 1 (PTPMT1, Q8WUK0); Cardiolipin synthase (CRLS1, Q9UJA2); Glycerol-3-phosphate acyltransferase

Genes in the diagram
GPAM

Metabolites
CDP-DG(12:0/15:0); CDP-DG(i-16:0/i-17:0); Coenzyme A; Cytidine monophosphate; Cytidine triphosphate; Dihydroxyacetone phosphate; Glycerol 3-phosphate; Hydrogen Ion; Lauroyl-CoA; LysoPA(12:0/0:0); NAD; NADH; PA(12:0/15:0); Pentadecanoyl-CoA; PG(16:0/16:0); PGP(12:0/15:0); Phosphate; Pyrophosphate; Water

Reactions among these elements
1. Dihydroxyacetone phosphate + NADH => Glycerol 3-phosphate + NAD; catalyst: Glycerol-3-phosphate dehydrogenase [NAD(+)], cytoplasmic (GPD1)
2. Lauroyl-CoA + Glycerol 3-phosphate => Coenzyme A + LysoPA(12:0/0:0); catalyst: Glycerol-3-phosphate acyltransferase (GPAM), glycerol-3-phosphate acyltransferase

References
PMID 16678169, PMID 21173190, PMID 22409430, PMID 18238778, PMID 24549054, PMID 7772607, PMID 14702039, PMID 17974005